One subsystem of 100886.328 (emmamglass/ProbioticsAndWomensHealth), a genome-scale metabolic model of Catenibacterium mitsuokai: 15 reactions and 18 genes.
The model file names no subsystems; reactions are grouped by the subsystem or pathway that their identifiers have in BiGG, VMH, KEGG or MetaCyc, so a group may be only a fragment of its pathway.
Identifiers like cpf:CPF_0749 are KEGG genes, often of other species, which seem to stand in for this genome's matching genes.

reaction | equation | compartment | EC | gene rule | PMID
NAD diphosphatase | H2O + NAD => Nicotinamide ribonucleotide + AMP + 2 H+ | cytosol | 3.6.1.22, 3.6.1.9 | cpf:CPF_0749 or maq:Maqu_2227 | -
Atp:Nicotinamide-Nucleotide Adenylyltransferase, Nucleus | ATP + Nicotinamide ribonucleotide <=> NAD + PPi | cytosol | 2.7.7.1, 2.7.7.18 | mul:MUL_3692 or ebm:SG0102_14840 or smf:Smon_0517 | -
Nicotinamide-D-ribonucleotide amidohydrolase | H2O + Nicotinamide ribonucleotide <=> NH3 + Nicotinate ribonucleotide | cytosol | 3.5.1.42 | erm:EYR00_08225 or ebm:SG0102_09790 | -
Deamino-NAD+ nucleotidohydrolase | Deamido-NAD + H2O <=> Nicotinate ribonucleotide + AMP + 2 H+ | cytosol | 3.6.1.22, 3.6.1.9 | cpf:CPF_0749 or maq:Maqu_2227 | -
Nicotinate Phosphoribosyltransferase | PPi + Nicotinate ribonucleotide <=> PRPP + Niacin | cytosol | 2.4.2.11 | ebm:SG0102_10960 or aaxa:NCTC10138_01451 | -
Nicotinate D-ribonucleoside:orthophosphate ribosyltransferase | Nicotinate D-ribonucleoside + Phosphate <=> Niacin + H+ + Ribose 1-phosphate | cytosol | 2.4.2.1 | erm:EYR00_12345 or erm:EYR00_02275 or olo:ADJ70_08330 | -
nicotinate:NADP+ 6-oxidoreductase (hydroxylating) | H2O + NADP + Niacin <=> 6-Hydroxynicotinate + NADPH + H+ | cytosol | 1.17.1.5 | nth:Nther_2152 | -
Nicotinamidase | H2O + Nicotinamide <=> NH3 + Niacin | cytosol | 3.5.1.19, 3.5.1.4 | cst:CLOST_2482 | -
N-Ribosylnicotinamide:orthophosphate ribosyltransferase | N-Ribosylnicotinamide + Phosphate <=> Nicotinamide + H+ + Ribose 1-phosphate | cytosol | 2.4.2.1 | erm:EYR00_12345 or erm:EYR00_02275 or olo:ADJ70_08330 | -
Atp:Nicotinamide-Nucleotide Adenylyltransferase, Nucleus | ATP + Nicotinate ribonucleotide => PPi + Deamido-NAD | cytosol | 2.7.7.1, 2.7.7.18 | mul:MUL_3692 or ebm:SG0102_14840 or smf:Smon_0517 | -
Nad(+) Synthase (Glutamine-Hydrolysing) | H2O + ATP + L-Glutamine + Deamido-NAD => NAD + PPi + AMP + L-Glutamate + 2 H+ | cytosol | 6.3.5.1 | ebm:SG0102_17290 | -
ATP:N-ribosylnicotinamide 5'-phosphotransferase | ATP + N-Ribosylnicotinamide <=> ADP + H+ + Nicotinamide ribonucleotide | cytosol | 2.7.1.22 | smf:Smon_0517 | -
Rxnbwi-19.X | ATP + NAD <=> NADP + ADP + H+ | cytosol | 2.7.1.23 | ebm:SG0102_07590 | -
2,5-Dihydroxypyridine:Oxygen 5,6-Oxidoreductase | 2,5-Dihydroxypyridine + O2 => N-Formyl maleamic acid + H+ | cytosol | 1.13.11.9 | bbay:A4V04_02455 | -
Quinolinate Synthase | Iminoaspartate + Glycerone-phosphate => Quinolinate + 2 H2O + Phosphate + H+ | cytosol | 2.5.1.72 | eel:EUBELI_01431 | -

Genes: cpf:CPF_0749, maq:Maqu_2227, erm:EYR00_12345, erm:EYR00_02275, olo:ADJ70_08330, ebm:SG0102_10960, aaxa:NCTC10138_01451, mul:MUL_3692, ebm:SG0102_14840, smf:Smon_0517, ebm:SG0102_07590, ebm:SG0102_17290, bbay:A4V04_02455, eel:EUBELI_01431, nth:Nther_2152, cst:CLOST_2482, erm:EYR00_08225, ebm:SG0102_09790

Subsystem: Nicotinate and nicotinamide metabolism